Pathway: Biosynthesis of secondary metabolites - Streptococcus dysgalactiae subsp. equisimilis 167
KEGG pathway sdq01110
Organism: Streptococcus dysgalactiae subsp. equisimilis 167 (Prokaryotes > Bacteria > Bacilli > Streptococcus)
Projected from a reference pathway through KEGG orthologs, so not all of it need apply to this organism.
Class: Pathway map

Threonine biosynthesis, aspartate => homoserine => threonine (module M00018, complete in this genome)
Step 1: L-Aspartate <=> 4-Phospho-L-aspartate. ATP + L-Aspartate <=> ADP + 4-Phospho-L-aspartate (R00480, EC 2.7.2.4). Catalysed by aspartate kinase: SDSE167_0345.
Step 2: 4-Phospho-L-aspartate <=> L-Aspartate 4-semialdehyde. L-Aspartate 4-semialdehyde + Orthophosphate + NADP+ <=> 4-Phospho-L-aspartate + NADPH + H+ (R02291, EC 1.2.1.11). Catalysed by aspartate-semialdehyde dehydrogenase: asd (SDSE167_1126).
Step 3: L-Aspartate 4-semialdehyde <=> L-Homoserine. L-Homoserine + NAD+ <=> L-Aspartate 4-semialdehyde + NADH + H+ (R01773, EC 1.1.1.3). Catalysed by homoserine dehydrogenase: SDSE167_0954. Alternatively: L-Homoserine + NADP+ <=> L-Aspartate 4-semialdehyde + NADPH + H+ (R01775, EC 1.1.1.3). Catalysed by homoserine dehydrogenase: SDSE167_0954.
Step 4: L-Homoserine <=> O-Phospho-L-homoserine. ATP + L-Homoserine <=> ADP + O-Phospho-L-homoserine (R01771, EC 2.7.1.39). Catalysed by homoserine kinase: thrB (SDSE167_0955).
Step 5: O-Phospho-L-homoserine <=> L-Threonine. O-Phospho-L-homoserine + H2O <=> L-Threonine + Orthophosphate (R01466, EC 4.2.3.1). Catalysed by threonine synthase: thnsl (SDSE167_0069).

dTDP-L-Rha biosynthesis, Glc-1P => dTDP-L-Rha (module M00793, complete in this genome)
Step 1: D-Glucose 1-phosphate <=> dTDP-glucose. dTTP + D-Glucose 1-phosphate <=> Diphosphate + dTDP-glucose (R02328, EC 2.7.7.24). Catalysed by glucose-1-phosphate thymidylyltransferase: cpsFO (SDSE167_1396).
Step 2: dTDP-glucose <=> dTDP-4-oxo-6-deoxy-D-glucose. dTDP-glucose <=> dTDP-4-oxo-6-deoxy-D-glucose + H2O (R06513, EC 4.2.1.46). Catalysed by dTDP-glucose 4,6-dehydratase: cpsFQ (SDSE167_1393).
Step 3: dTDP-4-oxo-6-deoxy-D-glucose <=> dTDP-4-dehydro-beta-L-rhamnose (R06514, EC 5.1.3.13). Catalysed by dTDP-4-dehydrorhamnose 3,5-epimerase: cpsFP (SDSE167_1394), SDSE167_1395.
Step 4: dTDP-4-dehydro-beta-L-rhamnose <=> dTDP-L-rhamnose. dTDP-L-rhamnose + NADP+ <=> dTDP-4-dehydro-beta-L-rhamnose + NADPH + H+ (R02777, EC 1.1.1.133). Catalysed by dTDP-4-dehydrorhamnose reductase: SDSE167_0813.

C10-C20 isoprenoid biosynthesis, bacteria (module M00364, complete in this genome)
Step 1: Dimethylallyl diphosphate + Isopentenyl diphosphate <=> Geranyl diphosphate. Dimethylallyl diphosphate + Isopentenyl diphosphate <=> Diphosphate + Geranyl diphosphate (R01658, EC 2.5.1.1). Catalysed by geranylgeranyl diphosphate synthase, type II: fps (SDSE167_1593).
Step 2: Geranyl diphosphate + Isopentenyl diphosphate <=> trans,trans-Farnesyl diphosphate. Geranyl diphosphate + Isopentenyl diphosphate <=> Diphosphate + trans,trans-Farnesyl diphosphate (R02003, EC 2.5.1.10). Catalysed by geranylgeranyl diphosphate synthase, type II: fps.
Step 3: trans,trans-Farnesyl diphosphate + Isopentenyl diphosphate <=> Geranylgeranyl diphosphate. trans,trans-Farnesyl diphosphate + Isopentenyl diphosphate <=> Diphosphate + Geranylgeranyl diphosphate (R02061, EC 2.5.1.29). Catalysed by geranylgeranyl diphosphate synthase, type II: fps.

Cysteine biosynthesis, serine => cysteine (module M00021, complete in this genome)
Step 1: L-Serine <=> O-Acetyl-L-serine. L-Serine + Acetyl-CoA <=> O-Acetyl-L-serine + CoA (R00586, EC 2.3.1.30). Catalysed by serine O-acetyltransferase: SDSE167_0267.
Step 2: O-Acetyl-L-serine + Hydrogen sulfide <=> L-Cysteine. O-Acetyl-L-serine + Hydrogen sulfide <=> L-Cysteine + Acetate (R00897, EC 2.5.1.47). Catalysed by cysteine synthase: cysM (SDSE167_1743).

Shikimate pathway, phosphoenolpyruvate + erythrose-4P => chorismate (module M00022, partly present)
Step 1: Phosphoenolpyruvate + D-Erythrose 4-phosphate <=> 2-Dehydro-3-deoxy-D-arabino-heptonate 7-phosphate. Phosphoenolpyruvate + D-Erythrose 4-phosphate + H2O <=> 2-Dehydro-3-deoxy-D-arabino-heptonate 7-phosphate + Orthophosphate (R01826, EC 2.5.1.54). Catalysed by 3-deoxy-7-phosphoheptulonate synthase: aroA.2 (SDSE167_1687).
Step 2: 2-Dehydro-3-deoxy-D-arabino-heptonate 7-phosphate <=> 3-Dehydroquinate. 2-Dehydro-3-deoxy-D-arabino-heptonate 7-phosphate <=> 3-Dehydroquinate + Orthophosphate (R03083, EC 4.2.3.4). Catalysed by 3-dehydroquinate synthase: aroB (SDSE167_1688).
Step 3: 3-Dehydroquinate <=> 3-Dehydroshikimate. 3-Dehydroquinate <=> 3-Dehydroshikimate + H2O (R03084, EC 4.2.1.10). Catalysed by 3-dehydroquinate dehydratase I: aroD (SDSE167_0841).
Step 4: 3-Dehydroshikimate <=> Shikimate. Reaction R02413. No gene is listed for this step.
Step 5: Shikimate <=> Shikimate 3-phosphate. ATP + Shikimate <=> ADP + Shikimate 3-phosphate (R02412, EC 2.7.1.71). Catalysed by shikimate kinase: aroK (SDSE167_1489).
Step 6: Shikimate 3-phosphate <=> 5-O-(1-Carboxyvinyl)-3-phosphoshikimate. Phosphoenolpyruvate + Shikimate 3-phosphate <=> Orthophosphate + 5-O-(1-Carboxyvinyl)-3-phosphoshikimate (R03460, EC 2.5.1.19). Catalysed by 3-phosphoshikimate 1-carboxyvinyltransferase: SDSE167_1490.
Step 7: 5-O-(1-Carboxyvinyl)-3-phosphoshikimate <=> Chorismate. 5-O-(1-Carboxyvinyl)-3-phosphoshikimate <=> Chorismate + Orthophosphate (R01714, EC 4.2.3.5). Catalysed by chorismate synthase: aroF (SDSE167_0842).

C5 isoprenoid biosynthesis, mevalonate pathway (module M00095, partly present)
Step 1: Acetyl-CoA <=> Acetoacetyl-CoA. 2 Acetyl-CoA <=> CoA + Acetoacetyl-CoA (R00238, EC 2.3.1.16, 2.3.1.9). Catalysed by acetyl-CoA C-acetyltransferase: SDSE167_0614, atoB (SDSE167_1760); acetyl-CoA acyltransferase: SDSE167_1718.
Step 2: Acetoacetyl-CoA + Acetyl-CoA <=> (S)-3-Hydroxy-3-methylglutaryl-CoA. (S)-3-Hydroxy-3-methylglutaryl-CoA + CoA <=> Acetyl-CoA + H2O + Acetoacetyl-CoA (R01978, EC 2.3.3.10). Catalysed by hydroxymethylglutaryl-CoA synthase: mvaS2 (SDSE167_0925).
Step 3: (S)-3-Hydroxy-3-methylglutaryl-CoA <=> (R)-Mevalonate. Reaction R02082. No gene is listed for this step.
Step 4: (R)-Mevalonate <=> (R)-5-Phosphomevalonate. ATP + (R)-Mevalonate <=> ADP + (R)-5-Phosphomevalonate (R02245, EC 2.7.1.36). Catalysed by mevalonate kinase: mvaK1 (SDSE167_0897).
Step 5: (R)-5-Phosphomevalonate <=> (R)-5-Diphosphomevalonate. ATP + (R)-5-Phosphomevalonate <=> ADP + (R)-5-Diphosphomevalonate (R03245, EC 2.7.4.2). Catalysed by phosphomevalonate kinase: mvaK2 (SDSE167_0900).
Step 6: (R)-5-Diphosphomevalonate <=> Isopentenyl diphosphate. ATP + (R)-5-Diphosphomevalonate <=> ADP + Orthophosphate + Isopentenyl diphosphate + CO2 (R01121, EC 4.1.1.33). Catalysed by diphosphomevalonate decarboxylase: mvaD (SDSE167_0899).
Step 7: Isopentenyl diphosphate <=> Dimethylallyl diphosphate (R01123, EC 5.3.3.2). Catalysed by isopentenyl-diphosphate Delta-isomerase: SDSE167_0901.

Trehalose biosynthesis, D-glucose-1P => trehalose (module M00565, partly present)
Step 1: D-Glucose 1-phosphate <=> ADP-glucose. ATP + D-Glucose 1-phosphate <=> Diphosphate + ADP-glucose (R00948, EC 2.7.7.27). Catalysed by glucose-1-phosphate adenylyltransferase: glgC (SDSE167_0780), glgC (SDSE167_0781).
Step 2: ADP-glucose <=> Amylose. ADP-glucose + Amylose <=> ADP + Amylose (R02421, EC 2.4.1.21). Catalysed by starch synthase: glgA (SDSE167_0782).
Step 3: Amylose <=> Starch (R02110, EC 2.4.1.18). Catalysed by 1,4-alpha-glucan branching enzyme: glgB (SDSE167_0779).
Step 4: Starch <=> Maltodextrin. Reaction R11261. No gene is listed for this step.
Step 5: Maltodextrin <=> 1-alpha-D-[(1->4)-alpha-D-Glucosyl](n-1)-alpha-D-glucopyranoside. Reaction R01824. No gene is listed for this step.
Step 6: 1-alpha-D-[(1->4)-alpha-D-Glucosyl](n-1)-alpha-D-glucopyranoside <=> alpha,alpha-Trehalose. Reaction R11256. No gene is listed for this step.

Ornithine-ammonia cycle (module M00978, partly present)
Step 1: Ammonia <=> L-Glutamine. ATP + L-Glutamate + Ammonia <=> ADP + Orthophosphate + L-Glutamine (R00253, EC 6.3.1.2). Catalysed by glutamine synthetase: glnA (SDSE167_1994).
Step 2: L-Glutamine <=> Carbamoyl phosphate. 2 ATP + L-Glutamine + HCO3- + H2O <=> 2 ADP + Orthophosphate + L-Glutamate + Carbamoyl phosphate (R00575, EC 6.3.5.5). Catalysed by carbamoyl-phosphate synthase large subunit: SDSE167_0862, carB (SDSE167_0863); carbamoyl-phosphate synthase small subunit: carA (SDSE167_0861).
Step 3: Carbamoyl phosphate <=> L-Citrulline. Carbamoyl phosphate + L-Ornithine <=> Orthophosphate + L-Citrulline (R01398, EC 2.1.3.3). Catalysed by ornithine carbamoyltransferase: arcB (SDSE167_1655).
Step 4: L-Citrulline <=> N-(L-Arginino)succinate. Reaction R01954. No gene is listed for this step.
Step 5: N-(L-Arginino)succinate <=> L-Arginine. Reaction R01086. No gene is listed for this step.
Step 6: L-Arginine <=> CO2 + Ammonia. Reaction R13308. No gene is listed for this step.

Further reactions
- 3-Oxo-OPC8-CoA <=> OPC6-CoA. OPC6-CoA + Acetyl-CoA <=> CoA + 3-Oxo-OPC8-CoA (R07891, EC 2.3.1.16). Catalysed by acetyl-CoA acyltransferase: SDSE167_1718.
- 3-Oxo-OPC6-CoA <=> OPC4-CoA. OPC4-CoA + Acetyl-CoA <=> CoA + 3-Oxo-OPC6-CoA (R07895, EC 2.3.1.16). Catalysed by acetyl-CoA acyltransferase: SDSE167_1718.
- 3-Oxo-OPC4-CoA <=> (+)-7-Isojasmonic acid CoA. (+)-7-Isojasmonic acid CoA + Acetyl-CoA <=> CoA + 3-Oxo-OPC4-CoA (R07899, EC 2.3.1.16). Catalysed by acetyl-CoA acyltransferase: SDSE167_1718.
- (S)-3-Hydroxy-3-methylglutaryl-CoA <=> (R)-Mevalonate. (R)-Mevalonate + CoA + 2 NAD+ <=> (S)-3-Hydroxy-3-methylglutaryl-CoA + 2 NADH + 2 H+ (R02081, EC 1.1.1.88). Catalysed by hydroxymethylglutaryl-CoA reductase: SDSE167_0924.
- 3-Methyl-2-oxobutanoic acid <=> L-Valine. L-Valine + 2-Oxoglutarate <=> 3-Methyl-2-oxobutanoic acid + L-Glutamate (R01214, EC 2.6.1.42). Catalysed by branched-chain amino acid aminotransferase: bcaT (SDSE167_1223).
- (S)-3-Methyl-2-oxopentanoic acid <=> L-Isoleucine. L-Isoleucine + 2-Oxoglutarate <=> (S)-3-Methyl-2-oxopentanoic acid + L-Glutamate (R02199, EC 2.6.1.42). Catalysed by branched-chain amino acid aminotransferase: bcaT.
- 2-Phosphoglycolate <=> Glycolate. 2-Phosphoglycolate + H2O <=> Glycolate + Orthophosphate (R01334, EC 3.1.3.18). Catalysed by phosphoglycolate phosphatase: SDSE167_2267.
- Glycine <=> L-Serine. 5,10-Methylenetetrahydrofolate + Glycine + H2O <=> Tetrahydrofolate + L-Serine (R00945, EC 2.1.2.1). Catalysed by glycine hydroxymethyltransferase: glyA (SDSE167_1004).
- Glycine <=> Ammonia. Glycine + Tetrahydrofolate + NAD+ <=> 5,10-Methylenetetrahydrofolate + Ammonia + CO2 + NADH + H+ (R01221, EC 1.4.1.27). Catalysed by dihydrolipoyl dehydrogenase: acoL (SDSE167_1365).
- 5-Amino-6-(5'-phospho-D-ribitylamino)uracil <=> 5-Amino-6-(1-D-ribitylamino)uracil. 5-Amino-6-(5'-phospho-D-ribitylamino)uracil + H2O <=> 5-Amino-6-(1-D-ribitylamino)uracil + Orthophosphate (R07280, EC 3.1.3.104). Catalysed by 5-amino-6-(5-phospho-D-ribitylamino)uracil phosphatase: SDSE167_1858.
- Riboflavin <=> FMN. ATP + Riboflavin <=> ADP + FMN (R00549, EC 2.7.1.26). Catalysed by riboflavin kinase / FMN adenylyltransferase: ribC (SDSE167_1173).
- FMN <=> FAD. ATP + FMN <=> Diphosphate + FAD (R00161, EC 2.7.7.2). Catalysed by riboflavin kinase / FMN adenylyltransferase: ribC.
- 1,4-Dihydroxy-2-naphthoate + all-trans-Polyprenyl diphosphate <=> Demethylmenaquinol. all-trans-Polyprenyl diphosphate + 1,4-Dihydroxy-2-naphthoate <=> Demethylmenaquinol + Diphosphate + CO2 (R10757, EC 2.5.1.74). Catalysed by 1,4-dihydroxy-2-naphthoate polyprenyltransferase: SDSE167_0124, SDSE167_1075.
- D-Fructose 6-phosphate <=> D-Mannose 6-phosphate. D-Mannose 6-phosphate <=> D-Fructose 6-phosphate (R00772, EC 5.3.1.8). Catalysed by mannose-6-phosphate isomerase: manA (SDSE167_1927).
- 4-(Cytidine 5'-diphospho)-2-C-methyl-D-erythritol <=> 2-Phospho-4-(cytidine 5'-diphospho)-2-C-methyl-D-erythritol. 4-(Cytidine 5'-diphospho)-2-C-methyl-D-erythritol + ATP <=> 2-Phospho-4-(cytidine 5'-diphospho)-2-C-methyl-D-erythritol + ADP (R05634, EC 2.7.1.148). Catalysed by 4-diphosphocytidyl-2-C-methyl-D-erythritol kinase: ipk (SDSE167_0132).
- Anthraniloyl-CoA <=> 2-Methylquinolin-4-ol. Anthraniloyl-CoA + 2 Malonyl-CoA <=> 2-Methylquinolin-4-ol + 3 CO2 + 3 CoA (R12049, EC 2.3.1.-). Catalysed by acyl carrier protein: acpP.1 (SDSE167_0045), acpP (SDSE167_1876).
- L-Methionine <=> S-Adenosyl-L-methionine. Orthophosphate + Diphosphate + S-Adenosyl-L-methionine <=> ATP + L-Methionine + H2O (R00177, EC 2.5.1.6). Catalysed by S-adenosylmethionine synthetase: metK2 (SDSE167_1508).
- Chorismate <=> Anthranilate. Chorismate + Ammonia <=> Anthranilate + Pyruvate + H2O (R00985, EC 4.1.3.27). Catalysed by anthranilate synthase component II: SDSE167_0222.
- Chorismate <=> Anthranilate. Chorismate + L-Glutamine <=> Anthranilate + Pyruvate + L-Glutamate (R00986, EC 4.1.3.27). Catalysed by anthranilate synthase component II: SDSE167_0222.
- 2-Dehydropantoate <=> (R)-Pantoate. (R)-Pantoate + NADP+ <=> 2-Dehydropantoate + NADPH + H+ (R02472, EC 1.1.1.169). Catalysed by 2-dehydropantoate 2-reductase: apbA (SDSE167_0876).
- Chorismate <=> Prephenate (R01715, EC 5.4.99.5). Catalysed by chorismate mutase: SDSE167_0753.
- trans,trans-Farnesyl diphosphate <=> di-trans,poly-cis-Undecaprenyl diphosphate. trans,trans-Farnesyl diphosphate + 8 Isopentenyl diphosphate <=> di-trans,poly-cis-Undecaprenyl diphosphate + 8 Diphosphate (R06447, EC 2.5.1.31). Catalysed by undecaprenyl diphosphate synthase: SDSE167_0250.
- Acyl-carrier protein + Malonyl-CoA <=> Malonyl-[acyl-carrier protein]. Malonyl-CoA + Acyl-carrier protein <=> CoA + Malonyl-[acyl-carrier protein] (R01626, EC 2.3.1.39). Catalysed by [acyl-carrier-protein] S-malonyltransferase: fabD (SDSE167_1874).
- Acetyl-CoA <=> Malonyl-CoA. ATP + Acetyl-CoA + HCO3- <=> ADP + Orthophosphate + Malonyl-CoA (R00742, EC 6.4.1.2). Catalysed by acetyl-CoA carboxylase, biotin carboxylase subunit: accC (SDSE167_1868); acetyl-CoA carboxylase carboxyl transferase subunit alpha: accD (SDSE167_1866); acetyl-CoA carboxylase carboxyl transferase subunit beta: accA (SDSE167_1867); acetyl-CoA carboxylase biotin carboxyl carrier protein: accB (SDSE167_1871).
- Propanoyl-CoA + Acetyl-CoA <=> 2-Methylacetoacetyl-CoA. Propanoyl-CoA + Acetyl-CoA <=> CoA + 2-Methylacetoacetyl-CoA (R00927, EC 2.3.1.16). Catalysed by acetyl-CoA acyltransferase: SDSE167_1718.
- Malonyl-CoA <=> Dodecanoyl-[acyl-carrier protein]. Malonyl-CoA + Acetyl-CoA <=> Dodecanoyl-[acyl-carrier protein] (R11671). Catalysed by 3-oxoacyl-[acyl-carrier protein] reductase: fabG (SDSE167_0525), fabG (SDSE167_1873); [acyl-carrier-protein] S-malonyltransferase: fabD.
- Phosphoenolpyruvate + Glycerone <=> Pyruvate + Glycerone phosphate (R01012, EC 2.7.1.121). Catalysed by phosphoenolpyruvate---glycerone phosphotransferase subunit DhaK: dhaK (SDSE167_0608).
- Pyruvate <=> Phosphoenolpyruvate. ATP + Pyruvate <=> ADP + Phosphoenolpyruvate (R00200, EC 2.7.1.40). Catalysed by pyruvate kinase: pyk (SDSE167_1206).
- Pyruvate <=> Acetyl-CoA. Pyruvate + CoA + NAD+ <=> Acetyl-CoA + CO2 + NADH + H+ (R00209, EC 1.2.1.104). Catalysed by pyruvate dehydrogenase E1 component subunit alpha: acoA (SDSE167_1369); pyruvate dehydrogenase E1 component subunit beta: acoB (SDSE167_1368); dihydrolipoyl dehydrogenase: acoL; pyruvate dehydrogenase E2 component (dihydrolipoyllysine-residue acetyltransferase): acoC (SDSE167_1367).
- Pyruvate <=> Acetyl-CoA. 2 Reduced ferredoxin + Acetyl-CoA + CO2 + 2 H+ <=> 2 Oxidized ferredoxin + Pyruvate + CoA (R01196, EC 1.2.7.1). Catalysed by pyruvate-ferredoxin/flavodoxin oxidoreductase: SDSE167_2068.
- Dimethylallyl diphosphate <=> tRNA containing 6-isopentenyladenosine. Dimethylallyl diphosphate + tRNA adenine <=> Diphosphate + tRNA containing 6-isopentenyladenosine (R01122, EC 2.5.1.75). Catalysed by tRNA dimethylallyltransferase: miaA (SDSE167_1411).
- Menaquinone <=> Menaquinol. Menaquinone + H+ + NADH <=> Menaquinol + NAD+ (R02964, EC 1.6.5.2). Catalysed by NAD(P)H dehydrogenase (quinone): SDSE167_1636.
- Phylloquinol <=> Phylloquinone. Phylloquinone + NADH + H+ <=> Phylloquinol + NAD+ (R03816, EC 1.6.5.2). Catalysed by NAD(P)H dehydrogenase (quinone): SDSE167_1636.
- L-Valine <=> 3-Methyl-2-oxobutanoic acid. L-Valine + Pyruvate <=> 3-Methyl-2-oxobutanoic acid + L-Alanine (R01215, EC 2.6.1.66). Catalysed by alanine-synthesizing transaminase: alaT (SDSE167_1903).
- 2-Oxoglutarate <=> Succinyl-CoA. 2-Oxoglutarate + CoA + NAD+ <=> Succinyl-CoA + CO2 + NADH + H+ (R08549, EC 1.2.1.105). Catalysed by dihydrolipoyl dehydrogenase: acoL.
- L-Glutamate <=> L-Glutamyl 5-phosphate. ATP + L-Glutamate <=> ADP + L-Glutamyl 5-phosphate (R00239, EC 2.7.2.11). Catalysed by glutamate 5-kinase: SDSE167_1789.
- 3-Phospho-D-glycerate <=> 3-Phospho-D-glyceroyl phosphate. ATP + 3-Phospho-D-glycerate <=> ADP + 3-Phospho-D-glyceroyl phosphate (R01512, EC 2.7.2.3). Catalysed by phosphoglycerate kinase: pgk (SDSE167_1998).
- L-Serine <=> Pyruvate. L-Serine <=> Pyruvate + Ammonia (R00220, EC 4.3.1.17). Catalysed by L-serine dehydratase: sdhB (SDSE167_2265), sdhA (SDSE167_2266).
- L-Serine <=> O-Phospho-L-serine. O-Phospho-L-serine + H2O <=> L-Serine + Orthophosphate (R00582, EC 3.1.3.3). Catalysed by phosphoserine phosphatase: serB (SDSE167_0762).
- O-Phospho-L-serine <=> 3-Phosphonooxypyruvate. O-Phospho-L-serine + 2-Oxoglutarate <=> 3-Phosphonooxypyruvate + L-Glutamate (R04173, EC 2.6.1.52). Catalysed by phosphoserine aminotransferase: SDSE167_0498.
- 2-Oxo-5-methylthiopentanoic acid <=> Homomethionine. 2-Oxo-5-methylthiopentanoic acid + L-Amino acid <=> Homomethionine + 2-Oxo acid (R08622, EC 2.6.1.-). Catalysed by branched-chain amino acid aminotransferase: bcaT.
- 2-Phospho-D-glycerate <=> Phosphoenolpyruvate. 2-Phospho-D-glycerate <=> Phosphoenolpyruvate + H2O (R00658, EC 4.2.1.11). Catalysed by enolase 1/2/3: eno (SDSE167_0764).
- 2-Phospho-D-glycerate <=> 3-Phospho-D-glycerate (R01518, EC 5.4.2.11). Catalysed by 2,3-bisphosphoglycerate-dependent phosphoglycerate mutase: SDSE167_0210, SDSE167_0218, gpmA (SDSE167_1578).
- Ammonia <=> Carbamoyl phosphate. ATP + Ammonia + HCO3- <=> ADP + Carbamoyl phosphate + H2O (R00150, EC 2.7.2.2). Catalysed by carbamate kinase: arcC (SDSE167_1649).
- Ammonia <=> L-Glutamine. L-Glutamine + H2O <=> L-Glutamate + Ammonia (R00256, EC 6.3.5.5). Catalysed by carbamoyl-phosphate synthase large subunit: SDSE167_0862, carB; carbamoyl-phosphate synthase small subunit: carA.
- L-Proline <=> (S)-1-Pyrroline-5-carboxylate. L-Proline + NAD+ <=> (S)-1-Pyrroline-5-carboxylate + NADH + H+ (R01248, EC 1.5.1.2). Catalysed by pyrroline-5-carboxylate reductase: proC (SDSE167_0152).
- L-Proline <=> (S)-1-Pyrroline-5-carboxylate. L-Proline + NADP+ <=> (S)-1-Pyrroline-5-carboxylate + NADPH + H+ (R01251, EC 1.5.1.2). Catalysed by pyrroline-5-carboxylate reductase: proC.
- ATP + Glycerol <=> ADP + sn-Glycerol 3-phosphate (R00847, EC 2.7.1.30). Catalysed by glycerol kinase: glpK (SDSE167_1803).
- Links Glycerol and Glycerone. Glycerol + NAD+ <=> Glycerone + NADH + H+ (R01034, EC 1.1.1.6). Catalysed by glycerol dehydrogenase: gldA (SDSE167_0193).
- Phosphatidate <=> CDP-diacylglycerol. CTP + Phosphatidate <=> Diphosphate + CDP-diacylglycerol (R01799, EC 2.7.7.41). Catalysed by phosphatidate cytidylyltransferase: SDSE167_0251.
- Phosphatidate <=> 1-Acyl-sn-glycerol 3-phosphate. Phosphatidate + CoA <=> 1-Acyl-sn-glycerol 3-phosphate + Acyl-CoA (R02241, EC 2.3.1.51). Catalysed by 1-acyl-sn-glycerol-3-phosphate acyltransferase: SDSE167_1557.
- 1,2-Diacyl-sn-glycerol <=> Phosphatidate. ATP + 1,2-Diacyl-sn-glycerol <=> ADP + Phosphatidate (R02240, EC 2.7.1.107). Catalysed by diacylglycerol kinase (ATP): SDSE167_0777.
- ADP <=> ATP. ATP + NDP <=> ADP + Nucleoside triphosphate (R00331, EC 2.7.4.6). Catalysed by nucleoside-diphosphate kinase: ndk (SDSE167_1283).
- L-Glutamate 5-semialdehyde <=> L-Glutamyl 5-phosphate. L-Glutamate 5-semialdehyde + Orthophosphate + NADP+ <=> L-Glutamyl 5-phosphate + NADPH + H+ (R03313, EC 1.2.1.41). Catalysed by glutamate-5-semialdehyde dehydrogenase: proA (SDSE167_1788).
- sn-Glycerol 3-phosphate <=> Glycerone phosphate. sn-Glycerol 3-phosphate + NAD+ <=> Glycerone phosphate + NADH + H+ (R00842, EC 1.1.1.94). Catalysed by glycerol-3-phosphate dehydrogenase (NAD(P)+): gpsA (SDSE167_2051).
- sn-Glycerol 3-phosphate <=> Glycerone phosphate. sn-Glycerol 3-phosphate + NADP+ <=> Glycerone phosphate + NADPH + H+ (R00844, EC 1.1.1.94). Catalysed by glycerol-3-phosphate dehydrogenase (NAD(P)+): gpsA.
- sn-Glycerol 3-phosphate <=> Glycerone phosphate. sn-Glycerol 3-phosphate + Oxygen <=> Glycerone phosphate + Hydrogen peroxide (R00846, EC 1.1.3.21). Catalysed by alpha-glycerophosphate oxidase: glpO (SDSE167_1801), SDSE167_1802.
- sn-Glycerol 3-phosphate <=> 1-Acyl-sn-glycerol 3-phosphate. Acyl phosphate + sn-Glycerol 3-phosphate <=> 1-Acyl-sn-glycerol 3-phosphate + Orthophosphate (R12241, EC 2.3.1.275). Catalysed by acyl phosphate:glycerol-3-phosphate acyltransferase: plsY (SDSE167_1229).
- D-Ribulose 5-phosphate <=> D-Xylulose 5-phosphate (R01529, EC 5.1.3.1). Catalysed by ribulose-phosphate 3-epimerase: rpe (SDSE167_2010).
- D-Fructose 6-phosphate <=> D-Fructose 1,6-bisphosphate. ATP + D-Fructose 6-phosphate <=> ADP + D-Fructose 1,6-bisphosphate (R00756, EC 2.7.1.11). Catalysed by 6-phosphofructokinase 1: pfkA (SDSE167_1207).
- D-Fructose 1,6-bisphosphate <=> Glycerone phosphate + D-Glyceraldehyde 3-phosphate (R01068, EC 4.1.2.13). Catalysed by fructose-bisphosphate aldolase, class II: SDSE167_0363.
- D-Glyceraldehyde 3-phosphate <=> Glycerone phosphate (R01015, EC 5.3.1.1). Catalysed by triosephosphate isomerase (TIM): tpiA (SDSE167_0685).
- D-Glyceraldehyde 3-phosphate <=> 3-Phospho-D-glyceroyl phosphate. D-Glyceraldehyde 3-phosphate + Orthophosphate + NAD+ <=> 3-Phospho-D-glyceroyl phosphate + NADH + H+ (R01061, EC 1.2.1.12). Catalysed by glyceraldehyde 3-phosphate dehydrogenase (phosphorylating): gapA (SDSE167_2000).
- D-Glyceraldehyde 3-phosphate + D-Fructose 6-phosphate <=> D-Erythrose 4-phosphate + D-Xylulose 5-phosphate. D-Fructose 6-phosphate + D-Glyceraldehyde 3-phosphate <=> D-Erythrose 4-phosphate + D-Xylulose 5-phosphate (R01067, EC 2.2.1.1). Catalysed by transketolase: tkt (SDSE167_1795).
- D-Glyceraldehyde 3-phosphate + Sedoheptulose 7-phosphate <=> D-Xylulose 5-phosphate + D-Ribose 5-phosphate. Sedoheptulose 7-phosphate + D-Glyceraldehyde 3-phosphate <=> D-Ribose 5-phosphate + D-Xylulose 5-phosphate (R01641, EC 2.2.1.1). Catalysed by transketolase: tkt.
- D-Ribose 5-phosphate <=> 5-Phospho-alpha-D-ribose 1-diphosphate. ATP + D-Ribose 5-phosphate <=> AMP + 5-Phospho-alpha-D-ribose 1-diphosphate (R01049, EC 2.7.6.1). Catalysed by ribose-phosphate pyrophosphokinase: prs1 (SDSE167_0042), SDSE167_0982.
- D-Ribose 5-phosphate <=> D-Ribulose 5-phosphate (R01056, EC 5.3.1.6). Catalysed by ribose 5-phosphate isomerase A: rpiA (SDSE167_1247).
- D-Glyceraldehyde 3-phosphate + Sedoheptulose 7-phosphate <=> D-Erythrose 4-phosphate + D-Fructose 6-phosphate. Sedoheptulose 7-phosphate + D-Glyceraldehyde 3-phosphate <=> D-Erythrose 4-phosphate + D-Fructose 6-phosphate (R08575, EC 2.2.1.2). Catalysed by transaldolase: mipB (SDSE167_0192), SDSE167_0265, SDSE167_1796.
- D-Fructose 6-phosphate <=> D-Fructose 1,6-bisphosphate. D-Fructose 1,6-bisphosphate + H2O <=> D-Fructose 6-phosphate + Orthophosphate (R00762, EC 3.1.3.11). Catalysed by fructose-1,6-bisphosphatase III: SDSE167_0720.
- 2-Oxoadipate <=> Glutaryl-CoA. 2-Oxoadipate + CoA + NAD+ <=> Glutaryl-CoA + CO2 + NADH + H+ (R01933, EC 1.2.1.-). Catalysed by dihydrolipoyl dehydrogenase: acoL.
- L-Arginine <=> L-Citrulline. L-Arginine + H2O <=> L-Citrulline + Ammonia (R00552, EC 3.5.3.6). Catalysed by arginine deiminase: arcA (SDSE167_1657).
- D-Glucose 1-phosphate <=> alpha-D-Glucose 6-phosphate (R00959, EC 5.4.2.2). Catalysed by phosphoglucomutase: pgmA (SDSE167_1148), SDSE167_1599.
- alpha-D-Glucose 6-phosphate <=> beta-D-Glucose 6-phosphate (R02739, EC 5.3.1.9). Catalysed by glucose-6-phosphate isomerase: pgi (SDSE167_2064).
- alpha-D-Glucose 6-phosphate <=> beta-D-Fructose 6-phosphate (R02740, EC 5.3.1.9). Catalysed by glucose-6-phosphate isomerase: pgi.
- alpha-D-Glucose 6-phosphate <=> D-Fructose 6-phosphate (R13199, EC 5.3.1.9). Catalysed by glucose-6-phosphate isomerase: pgi.
- D-Glucose 1-phosphate <=> D-Glucose 6-phosphate (R08639, EC 5.4.2.2). Catalysed by phosphoglucomutase: pgmA, SDSE167_1599.
- D-Glucose 6-phosphate <=> D-Glucose. ATP + D-Glucose <=> ADP + D-Glucose 6-phosphate (R00299, EC 2.7.1.2). Catalysed by glucokinase: glcK (SDSE167_1629).
- D-Glucose 6-phosphate <=> D-Fructose 6-phosphate (R00771, EC 5.3.1.9). Catalysed by glucose-6-phosphate isomerase: pgi.
- 1D-myo-Inositol 3-phosphate <=> myo-Inositol. 1D-myo-Inositol 3-phosphate + H2O <=> myo-Inositol + Orthophosphate (R01187, EC 3.1.3.25). Catalysed by myo-inositol-1(or 4)-monophosphatase: SDSE167_1170.
- Starch <=> D-Glucose 1-phosphate. Starch + Orthophosphate <=> Amylose + D-Glucose 1-phosphate (R02111, EC 2.4.1.1). Catalysed by glycogen phosphorylase: glgP (SDSE167_1420); 4-alpha-glucanotransferase: malQ (SDSE167_1421); pullulanase: pulA (SDSE167_0778).
- Starch <=> Maltose + Dextrin. Starch <=> Dextrin + Maltose (R02112, EC 3.2.1.1, 3.2.1.133). Catalysed by alpha-amylase: amyE (SDSE167_0351), amyE (SDSE167_0352), amyS (SDSE167_0599); cyclomaltodextrinase / maltogenic alpha-amylase / neopullulanase: amyB (SDSE167_1432).
- Maltodextrin <=> Maltose. Maltodextrin + H2O <=> Maltose (R11262, EC 3.2.1.1, 3.2.1.133). Catalysed by alpha-amylase: amyE, amyS; cyclomaltodextrinase / maltogenic alpha-amylase / neopullulanase: amyB.
- Penicillin <=> Penicilloic acid. Penicillin + H2O <=> Penicilloic acid (R06363, EC 3.5.2.6). Catalysed by beta-lactamase class A: SDSE167_1549.
- Aminofructose 6-phosphate <=> Iminoerythrose 4-phosphate. Aminofructose 6-phosphate + D-Ribose 5-phosphate <=> Iminoerythrose 4-phosphate + Sedoheptulose 7-phosphate (R06590, EC 2.2.1.1). Catalysed by transketolase: tkt.
- AMP <=> ADP. ATP + AMP <=> 2 ADP (R00127, EC 2.7.4.3). Catalysed by adenylate kinase: adk (SDSE167_0095).
- IMP <=> 1-(5'-Phosphoribosyl)-5-formamido-4-imidazolecarboxamide. IMP + H2O <=> 1-(5'-Phosphoribosyl)-5-formamido-4-imidazolecarboxamide (R01127, EC 3.5.4.10). Catalysed by phosphoribosylaminoimidazolecarboxamide formyltransferase / IMP cyclohydrolase: purH (SDSE167_0053).
- IMP <=> Xanthosine 5'-phosphate. IMP + NAD+ + H2O <=> Xanthosine 5'-phosphate + NADH + H+ (R01130, EC 1.1.1.205). Catalysed by IMP dehydrogenase: guaB (SDSE167_2280).
- Xanthosine 5'-phosphate <=> Xanthine. Xanthosine 5'-phosphate + Diphosphate <=> Xanthine + 5-Phospho-alpha-D-ribose 1-diphosphate (R02142, EC 2.4.2.22, 2.4.2.8). Catalysed by hypoxanthine phosphoribosyltransferase: hpt (SDSE167_0015); xanthine phosphoribosyltransferase: xpt (SDSE167_0994).
- Xanthosine 5'-phosphate <=> Xanthosine. Xanthosine 5'-phosphate + H2O <=> Xanthosine + Orthophosphate (R02719, EC 3.1.3.5). Catalysed by 5'-nucleotidase: SDSE167_0892.
- Xanthosine <=> Xanthine. Xanthosine + Orthophosphate <=> Xanthine + alpha-D-Ribose 1-phosphate (R02297, EC 2.4.2.1). Catalysed by purine-nucleoside phosphorylase: punA (SDSE167_1244); purine-nucleoside phosphorylase: deoD (SDSE167_1243).
- L-Asparagine <=> L-Aspartate. ATP + L-Aspartate + Ammonia <=> AMP + Diphosphate + L-Asparagine (R00483, EC 6.3.1.1). Catalysed by aspartate--ammonia ligase: asnA (SDSE167_1648).
- L-Asparagine <=> L-Aspartate. L-Asparagine + H2O <=> L-Aspartate + Ammonia (R00485, EC 3.5.1.1). Catalysed by L-asparaginase: asnB (SDSE167_1908).
- (S)-Lactate <=> Pyruvate. (S)-Lactate + NAD+ <=> Pyruvate + NADH + H+ (R00703, EC 1.1.1.27). Catalysed by L-lactate dehydrogenase: ldh (SDSE167_1012).
- Ethanol <=> Acetaldehyde. Ethanol + NAD+ <=> Acetaldehyde + NADH + H+ (R00754, EC 1.1.1.1). Catalysed by acetaldehyde dehydrogenase / alcohol dehydrogenase: adh2 (SDSE167_0066), SDSE167_2085; alcohol dehydrogenase, propanol-preferring: adhA (SDSE167_0067).
- 5-Phosphoribosylamine <=> 5-Phospho-alpha-D-ribose 1-diphosphate. 5-Phosphoribosylamine + Diphosphate + L-Glutamate <=> L-Glutamine + 5-Phospho-alpha-D-ribose 1-diphosphate + H2O (R01072, EC 2.4.2.14). Catalysed by amidophosphoribosyltransferase: purF (SDSE167_0048).
- L-Leucine <=> 4-Methyl-2-oxopentanoate. L-Leucine + 2-Oxoglutarate <=> 4-Methyl-2-oxopentanoate + L-Glutamate (R01090, EC 2.6.1.42). Catalysed by branched-chain amino acid aminotransferase: bcaT.
- beta-D-Glucose <=> beta-D-Glucose 6-phosphate. ATP + beta-D-Glucose <=> ADP + beta-D-Glucose 6-phosphate (R01600, EC 2.7.1.2). Catalysed by glucokinase: glcK.
- Apo-[acyl-carrier protein] <=> Acyl-carrier protein. CoA + Apo-[acyl-carrier protein] <=> Adenosine 3',5'-bisphosphate + Acyl-carrier protein (R01625, EC 2.7.8.7). Catalysed by holo-[acyl-carrier protein] synthase: acpS (SDSE167_1925).
- alpha-D-Glucose <=> alpha-D-Glucose 6-phosphate. ATP + alpha-D-Glucose <=> ADP + alpha-D-Glucose 6-phosphate (R01786, EC 2.7.1.2). Catalysed by glucokinase: glcK.
- Bilirubin beta-diglucuronide <=> D-Urobilinogen. Bilirubin beta-diglucuronide + 2 H2O + 3 Reduced acceptor <=> D-Urobilinogen + 2 D-Glucuronate + 3 Acceptor (R04979, EC 3.2.1.31). Catalysed by beta-glucuronidase: SDSE167_1504.
- 5-Phosphoribosylamine <=> 5'-Phosphoribosylglycinamide. ATP + 5-Phosphoribosylamine + Glycine <=> ADP + Orthophosphate + 5'-Phosphoribosylglycinamide (R04144, EC 6.3.4.13). Catalysed by phosphoribosylamine---glycine ligase: purD (SDSE167_0055).
- 5'-Phosphoribosylglycinamide <=> 5'-Phosphoribosyl-N-formylglycinamide. 10-Formyltetrahydrofolate + 5'-Phosphoribosylglycinamide <=> Tetrahydrofolate + 5'-Phosphoribosyl-N-formylglycinamide (R04325, EC 2.1.2.2). Catalysed by phosphoribosylglycinamide formyltransferase 1: purN (SDSE167_0050).
- 5'-Phosphoribosyl-N-formylglycinamide <=> 2-(Formamido)-N1-(5'-phosphoribosyl)acetamidine. ATP + 5'-Phosphoribosyl-N-formylglycinamide + L-Glutamine + H2O <=> ADP + Orthophosphate + 2-(Formamido)-N1-(5'-phosphoribosyl)acetamidine + L-Glutamate (R04463, EC 6.3.5.3). Catalysed by phosphoribosylformylglycinamidine synthase: SDSE167_0047.
- 2-(Formamido)-N1-(5'-phosphoribosyl)acetamidine <=> Aminoimidazole ribotide. ATP + 2-(Formamido)-N1-(5'-phosphoribosyl)acetamidine <=> ADP + Orthophosphate + Aminoimidazole ribotide (R04208, EC 6.3.3.1). Catalysed by phosphoribosylformylglycinamidine cyclo-ligase: SDSE167_0049.
- Aminoimidazole ribotide <=> 5-Carboxyamino-1-(5-phospho-D-ribosyl)imidazole. ATP + Aminoimidazole ribotide + HCO3- <=> ADP + Orthophosphate + 5-Carboxyamino-1-(5-phospho-D-ribosyl)imidazole (R07404, EC 6.3.4.18). Catalysed by 5-(carboxyamino)imidazole ribonucleotide synthase: SDSE167_0057.
- 5-Carboxyamino-1-(5-phospho-D-ribosyl)imidazole <=> 1-(5-Phospho-D-ribosyl)-5-amino-4-imidazolecarboxylate (R07405, EC 5.4.99.18). Catalysed by 5-(carboxyamino)imidazole ribonucleotide mutase: SDSE167_0056.
- 1-(5-Phospho-D-ribosyl)-5-amino-4-imidazolecarboxylate <=> 1-(5'-Phosphoribosyl)-5-amino-4-(N-succinocarboxamide)-imidazole. ATP + 1-(5-Phospho-D-ribosyl)-5-amino-4-imidazolecarboxylate + L-Aspartate <=> ADP + Orthophosphate + 1-(5'-Phosphoribosyl)-5-amino-4-(N-succinocarboxamide)-imidazole (R04591, EC 6.3.2.6). Catalysed by phosphoribosylaminoimidazole-succinocarboxamide synthase: purC (SDSE167_0046).
- 1-(5'-Phosphoribosyl)-5-amino-4-(N-succinocarboxamide)-imidazole <=> 1-(5'-Phosphoribosyl)-5-amino-4-imidazolecarboxamide. 1-(5'-Phosphoribosyl)-5-amino-4-(N-succinocarboxamide)-imidazole <=> Fumarate + 1-(5'-Phosphoribosyl)-5-amino-4-imidazolecarboxamide (R04559, EC 4.3.2.2). Catalysed by adenylosuccinate lyase: purB (SDSE167_0059).
- 1-(5'-Phosphoribosyl)-5-amino-4-imidazolecarboxamide <=> 1-(5'-Phosphoribosyl)-5-formamido-4-imidazolecarboxamide. 10-Formyltetrahydrofolate + 1-(5'-Phosphoribosyl)-5-amino-4-imidazolecarboxamide <=> Tetrahydrofolate + 1-(5'-Phosphoribosyl)-5-formamido-4-imidazolecarboxamide (R04560, EC 2.1.2.3). Catalysed by phosphoribosylaminoimidazolecarboxamide formyltransferase / IMP cyclohydrolase: purH.
- Links Sinigrin and Sinigrin-6-phosphate. Sinigrin + Protein N(pi)-phospho-L-histidine <=> Sinigrin-6-phosphate + Protein histidine (R13791, EC 2.7.1.-). Catalysed by beta-glucoside PTS system EIICBA component: SDSE167_0635.
- UDP-glucose <=> D-Glucose 1-phosphate. UTP + D-Glucose 1-phosphate <=> Diphosphate + UDP-glucose (R00289, EC 2.7.7.9). Catalysed by UTP--glucose-1-phosphate uridylyltransferase: hasC (SDSE167_2052).
- D-Fructose <=> D-Fructose 6-phosphate. ATP + D-Fructose <=> ADP + D-Fructose 6-phosphate (R00760, EC 2.7.1.4). Catalysed by fructokinase: scrK (SDSE167_1928).
- Sucrose <=> D-Fructose. Sucrose + H2O <=> D-Fructose + D-Glucose (R00801, EC 3.2.1.20, 3.2.1.26). Catalysed by alpha-glucosidase: SDSE167_1958; beta-fructofuranosidase: scrB (SDSE167_1930).
- Enzyme N6-(dihydrolipoyl)lysine + NAD+ <=> Enzyme N6-(lipoyl)lysine + NADH + H+ (R07618, EC 1.8.1.4). Catalysed by dihydrolipoyl dehydrogenase: acoL.
- Sinigrin-6-phosphate + H2O <=> Allyl isothiocyanate + Sulfate + D-Glucose 6-phosphate (R13792, EC 3.2.1.86). Catalysed by 6-phospho-beta-glucosidase: bglA (SDSE167_0636), SDSE167_1450, SDSE167_1708.

Other genes on the map
- SDSE167_1894: pyruvate phosphate dikinase [K01006; EC 2.7.9.1]
- plsX (SDSE167_0044): glycerol-3-phosphate acyltransferase [K03621; EC 2.3.1.274]

Modules complete in this genome
- Cysteine biosynthesis, serine => cysteine (M00021)
- C10-C20 isoprenoid biosynthesis, bacteria (M00364)
- Threonine biosynthesis, aspartate => homoserine => threonine (M00018)
- dTDP-L-Rha biosynthesis, Glc-1P => dTDP-L-Rha (M00793)
